Alanine and Aspartate Metabolism in an organism or community that the file does not name
Subsystem of CS_bin_15_pep (JianfengLiu1/Biohydrogen_GEMs_iMeta), a genome-scale metabolic model of an organism or community that the file does not name. It holds 6 reactions and 8 genes.
The model file names no subsystems; reactions are grouped by the subsystem or pathway that their identifiers have in BiGG, VMH, KEGG or MetaCyc, so a group may be only a fragment of its pathway.

- L-Alanine <=> D-Alanine in the cytosol. Alanine racemase (EC 5.1.1.1), encoded by CS_bin_15_GM000517 or CS_bin_15_GM002016.
- 2-Oxoglutarate + L-Alanine <=> L-Glutamate + Pyruvate in the cytosol. L-alanine transaminase (EC 2.6.1.2), encoded by CS_bin_15_GM000259.
- 2-Oxoglutarate + L-Aspartate <=> L-Glutamate + Oxaloacetate in the cytosol. Aspartate transaminase (EC 2.6.1.1), encoded by CS_bin_15_GM000259 or CS_bin_15_GM001540.
- L-Asparagine + H2O => L-Aspartate + Ammonium in the cytosol. L-asparaginase (EC 3.5.1.1, 3.5.1.38, 3.5.5.4), encoded by CS_bin_15_GM001915 or CS_bin_15_GM001923.
- L-Aspartate + ATP + L-Glutamine + H2O => AMP + L-Asparagine + L-Glutamate + H+ + Diphosphate in the cytosol. Asparagine synthase (glutamine-hydrolysing) (EC 6.3.5.4), encoded by CS_bin_15_GM000852 or CS_bin_15_GM001923.
- L-Aspartate + H2O + O2 => Hydrogen peroxide + Ammonium + Oxaloacetate in the cytosol. L-aspartate oxidase (EC 1.4.3.16, 1.4.3.2), encoded by CS_bin_15_GM001341.

Genes: CS_bin_15_GM000517, CS_bin_15_GM002016, CS_bin_15_GM000259, CS_bin_15_GM001915, CS_bin_15_GM001923, CS_bin_15_GM000852, CS_bin_15_GM001341, CS_bin_15_GM001540